One subsystem of Model Exported from COBRA Toolbox (emilpaulitz/PCM), a genome-scale metabolic model of Arabidopsis thaliana: 416 reactions and 4 genes (part 3 of 4).

215. phytyl ester synthase, EC 2.3.1.-
   [FA0706] 18:0-acp [Stearoyl-(acyl-carrier-protein)] [chloroplast] + [GL0201] DG(18:2(9Z,12Z)/16:1(7Z)), prokaryotic [chloroplastMembrane] + 0.548569 prot_Q9ZVN2 [chloroplast] -> holo-[acyl-carrier-protein] [chloroplast] + [GL0301] TG(18:2(9Z,12Z)/16:1(7Z)/18:0) [plastoglobuli]
   Genes: PES1

216. phytyl ester synthase, EC 2.3.1.-
   [FA0706] 18:0-acp [Stearoyl-(acyl-carrier-protein)] [chloroplast] + [GL0201] DG(18:2(9Z,12Z)/16:1(7Z)), prokaryotic [chloroplastMembrane] + 0.55141 prot_Q9LW26 [chloroplast] -> holo-[acyl-carrier-protein] [chloroplast] + [GL0301] TG(18:2(9Z,12Z)/16:1(7Z)/18:0) [plastoglobuli]
   Genes: PES2

217. galactolipid galactosyltransferase, EC 2.4.1.184
   [GL0501] MGDG(18:3(9Z,12Z,15Z)/18:3(9Z,12Z,15Z)) [chloroplastMembrane] + [GL0501] MGDG(18:2(9Z,12Z)/16:1(7Z)), prokaryotic [chloroplastMembrane] + 0.033898 prot_Q93Y07 [chloroplast] -> [GL0501] DGDG(18:3(9Z,12Z,15Z)/18:3(9Z,12Z,15Z)) [chloroplastMembrane] + [GL0201] DG(18:2(9Z,12Z)/16:1(7Z)), prokaryotic [chloroplastMembrane]
   Genes: SFR2
   KEGG R04472; MetaNetX MNXR148753

218. galactolipid galactosyltransferase, EC 2.4.1.184
   [GL0501] MGDG(18:2(9Z,12Z)/16:1(7Z)), prokaryotic [chloroplastMembrane] + [GL0501] MGDG(18:3(9Z,12Z,15Z)/16:2(7Z,10Z)), prokaryotic [chloroplastMembrane] + 0.033898 prot_Q93Y07 [chloroplast] -> [GL0501] DGDG(18:3(9Z,12Z,15Z)/16:2(7Z,10Z)), prokaryotic [chloroplastMembrane] + [GL0201] DG(18:2(9Z,12Z)/16:1(7Z)), prokaryotic [chloroplastMembrane]
   Genes: SFR2
   KEGG R04472; MetaNetX MNXR148753

219. galactolipid galactosyltransferase, EC 2.4.1.184
   [GL0501] MGDG(16:0/16:1(7Z)) [chloroplastMembrane] + [GL0501] MGDG(18:2(9Z,12Z)_18:3(9Z,12Z,15Z)) [chloroplastMembrane] + 0.033898 prot_Q93Y07 [chloroplast] -> [GL0201] DG(16:1(7Z)_16:0) [chloroplastMembrane] + [GL0501] DGDG(18:2(9Z,12Z)_18:3(9Z,12Z,15Z)) [chloroplastMembrane]
   Genes: SFR2
   KEGG R04472; MetaNetX MNXR148753

220. phytyl ester synthase, EC 2.3.1.-
   [FA0705] CoA 18:2(9Z,12Z) [Linoleoyl-CoA] [chloroplastMembrane] + [GL0201] DG(16:1(7Z)_16:0) [chloroplastMembrane] + 0.548569 prot_Q9ZVN2 [chloroplast] -> Coenzyme A [chloroplast] + [GL0301] TG(16:0_16:1(7Z)_18:2(9Z,12Z)) [plastoglobuli]
   Genes: PES1

221. phytyl ester synthase, EC 2.3.1.-
   [FA0705] CoA 18:2(9Z,12Z) [Linoleoyl-CoA] [chloroplastMembrane] + [GL0201] DG(16:1(7Z)_16:0) [chloroplastMembrane] + 0.55141 prot_Q9LW26 [chloroplast] -> Coenzyme A [chloroplast] + [GL0301] TG(16:0_16:1(7Z)_18:2(9Z,12Z)) [plastoglobuli]
   Genes: PES2

222. phytyl ester synthase, EC 2.3.1.-
   [FA0705] CoA 18:3(9Z,12Z,15Z) [Linolenoyl-CoA] [chloroplastMembrane] + [GL0201] DG(16:1(7Z)_16:0) [chloroplastMembrane] + 0.548569 prot_Q9ZVN2 [chloroplast] -> Coenzyme A [chloroplast] + [GL0301] TG(16:0_16:1(7Z)_18:3(9Z,12Z,15Z)) [plastoglobuli]
   Genes: PES1

223. phytyl ester synthase, EC 2.3.1.-
   [FA0705] CoA 18:3(9Z,12Z,15Z) [Linolenoyl-CoA] [chloroplastMembrane] + [GL0201] DG(16:1(7Z)_16:0) [chloroplastMembrane] + 0.55141 prot_Q9LW26 [chloroplast] -> Coenzyme A [chloroplast] + [GL0301] TG(16:0_16:1(7Z)_18:3(9Z,12Z,15Z)) [plastoglobuli]
   Genes: PES2

224. phytyl ester synthase, EC 2.3.1.-
   [FA0705] CoA 16:1(7Z) [cis-hexadec-7-enoyl-CoA] [chloroplastMembrane] + [GL0201] DG(16:1(7Z)_16:0) [chloroplastMembrane] + 0.548569 prot_Q9ZVN2 [chloroplast] -> Coenzyme A [chloroplast] + [GL0301] TG(16:0_16:1(7Z)_16:1(7Z)) [plastoglobuli]
   Genes: PES1

225. phytyl ester synthase, EC 2.3.1.-
   [FA0705] CoA 16:1(7Z) [cis-hexadec-7-enoyl-CoA] [chloroplastMembrane] + [GL0201] DG(16:1(7Z)_16:0) [chloroplastMembrane] + 0.55141 prot_Q9LW26 [chloroplast] -> Coenzyme A [chloroplast] + [GL0301] TG(16:0_16:1(7Z)_16:1(7Z)) [plastoglobuli]
   Genes: PES2

226. phytyl ester synthase, EC 2.3.1.-
   [FA0706] 16:0-acp [Hexadecanoyl-[acyl-carrier-protein]] [chloroplast] + [GL0201] DG(16:1(7Z)_16:0) [chloroplastMembrane] + 0.548569 prot_Q9ZVN2 [chloroplast] -> holo-[acyl-carrier-protein] [chloroplast] + [GL0301] TG(16:0_16:0_16:1(7Z)) [plastoglobuli]
   Genes: PES1

227. phytyl ester synthase, EC 2.3.1.-
   [FA0706] 16:0-acp [Hexadecanoyl-[acyl-carrier-protein]] [chloroplast] + [GL0201] DG(16:1(7Z)_16:0) [chloroplastMembrane] + 0.55141 prot_Q9LW26 [chloroplast] -> holo-[acyl-carrier-protein] [chloroplast] + [GL0301] TG(16:0_16:0_16:1(7Z)) [plastoglobuli]
   Genes: PES2

228. phytyl ester synthase, EC 2.3.1.-
   [FA0705] CoA 16:2(7Z,10Z) [(7Z,10Z)-Hexadecadienoyl-CoA] [chloroplastMembrane] + [GL0201] DG(16:1(7Z)_16:0) [chloroplastMembrane] + 0.548569 prot_Q9ZVN2 [chloroplast] -> Coenzyme A [chloroplast] + [GL0301] TG(16:0_16:1(7Z)_16:2(7Z,10Z)) [plastoglobuli]
   Genes: PES1

229. phytyl ester synthase, EC 2.3.1.-
   [FA0705] CoA 16:2(7Z,10Z) [(7Z,10Z)-Hexadecadienoyl-CoA] [chloroplastMembrane] + [GL0201] DG(16:1(7Z)_16:0) [chloroplastMembrane] + 0.55141 prot_Q9LW26 [chloroplast] -> Coenzyme A [chloroplast] + [GL0301] TG(16:0_16:1(7Z)_16:2(7Z,10Z)) [plastoglobuli]
   Genes: PES2

230. phytyl ester synthase, EC 2.3.1.-
   [FA0705] CoA 16:3(7Z,10Z,13Z) [(7Z,10Z,13Z)-Hexadecatrienoyl-CoA] [chloroplastMembrane] + [GL0201] DG(16:1(7Z)_16:0) [chloroplastMembrane] + 0.548569 prot_Q9ZVN2 [chloroplast] -> Coenzyme A [chloroplast] + [GL0301] TG(16:1(7Z)/16:0/16:3(7Z,10Z,13Z)) [plastoglobuli]
   Genes: PES1

231. phytyl ester synthase, EC 2.3.1.-
   [FA0705] CoA 16:3(7Z,10Z,13Z) [(7Z,10Z,13Z)-Hexadecatrienoyl-CoA] [chloroplastMembrane] + [GL0201] DG(16:1(7Z)_16:0) [chloroplastMembrane] + 0.55141 prot_Q9LW26 [chloroplast] -> Coenzyme A [chloroplast] + [GL0301] TG(16:1(7Z)/16:0/16:3(7Z,10Z,13Z)) [plastoglobuli]
   Genes: PES2

232. phytyl ester synthase, EC 2.3.1.-
   [FA0706] 18:0-acp [Stearoyl-(acyl-carrier-protein)] [chloroplast] + [GL0201] DG(16:1(7Z)_16:0) [chloroplastMembrane] + 0.548569 prot_Q9ZVN2 [chloroplast] -> holo-[acyl-carrier-protein] [chloroplast] + [GL0301] TG(16:1(7Z)/16:0/18:0) [plastoglobuli]
   Genes: PES1

233. phytyl ester synthase, EC 2.3.1.-
   [FA0706] 18:0-acp [Stearoyl-(acyl-carrier-protein)] [chloroplast] + [GL0201] DG(16:1(7Z)_16:0) [chloroplastMembrane] + 0.55141 prot_Q9LW26 [chloroplast] -> holo-[acyl-carrier-protein] [chloroplast] + [GL0301] TG(16:1(7Z)/16:0/18:0) [plastoglobuli]
   Genes: PES2

234. phytyl ester synthase, EC 2.3.1.-
   [FA0706] 18:1(9Z)-acp [Oleoyl-(acyl-carrier-protein)] [chloroplast] + [GL0201] DG(16:1(7Z)_16:0) [chloroplastMembrane] + 0.548569 prot_Q9ZVN2 [chloroplast] -> holo-[acyl-carrier-protein] [chloroplast] + [GL0301] TG(16:0_16:1(7Z)_18:1(9Z)) [plastoglobuli]
   Genes: PES1

235. phytyl ester synthase, EC 2.3.1.-
   [FA0706] 18:1(9Z)-acp [Oleoyl-(acyl-carrier-protein)] [chloroplast] + [GL0201] DG(16:1(7Z)_16:0) [chloroplastMembrane] + 0.55141 prot_Q9LW26 [chloroplast] -> holo-[acyl-carrier-protein] [chloroplast] + [GL0301] TG(16:0_16:1(7Z)_18:1(9Z)) [plastoglobuli]
   Genes: PES2

236. galactolipid galactosyltransferase, EC 2.4.1.184
   [GL0501] MGDG(18:2(9Z,12Z)/16:1(7Z)), prokaryotic [chloroplastMembrane] + [GL0501] MGDG(18:3(9Z,12Z,15Z)/16:3(7Z,10Z,13Z)), prokaryotic [chloroplastMembrane] + 0.033898 prot_Q93Y07 [chloroplast] -> [GL0501] DGDG(18:3(9Z,12Z,15Z)/16:3(7Z,10Z,13Z)), prokaryotic [chloroplastMembrane] + [GL0201] DG(18:2(9Z,12Z)/16:1(7Z)), prokaryotic [chloroplastMembrane]
   Genes: SFR2
   KEGG R04472; MetaNetX MNXR148753

237. galactolipid galactosyltransferase, EC 2.4.1.184
   [GL0501] MGDG(18:2(9Z,12Z)_18:3(9Z,12Z,15Z)) [chloroplastMembrane] + [GL0501] MGDG(18:2(9Z,12Z)/16:1(7Z)), prokaryotic [chloroplastMembrane] + 0.033898 prot_Q93Y07 [chloroplast] -> [GL0201] DG(18:2(9Z,12Z)_18:3(9Z,12Z,15Z)) [chloroplastMembrane] + [GL0501] DGDG(18:2(9Z,12Z)/16:1(7Z)), prokaryotic [chloroplastMembrane]
   Genes: SFR2
   KEGG R04472; MetaNetX MNXR148753

238. galactolipid galactosyltransferase, EC 2.4.1.184
   [GL0501] MGDG(18:3(9Z,12Z,15Z)/18:3(9Z,12Z,15Z)) [chloroplastMembrane] + [GL0501] MGDG(18:2(9Z,12Z)/16:1(7Z)), prokaryotic [chloroplastMembrane] + 0.033898 prot_Q93Y07 [chloroplast] -> [GL0201] DG(18:3(9Z,12Z,15Z)/18:3(9Z,12Z,15Z)) [chloroplastMembrane] + [GL0501] DGDG(18:2(9Z,12Z)/16:1(7Z)), prokaryotic [chloroplastMembrane]
   Genes: SFR2
   KEGG R04472; MetaNetX MNXR148753

239. galactolipid galactosyltransferase, EC 2.4.1.184
   [GL0501] MGDG(18:2(9Z,12Z)_18:3(9Z,12Z,15Z)) [chloroplastMembrane] + [GL0501] MGDG(16:0/18:3(9Z,12Z,15Z)), eukaryotic [chloroplastMembrane] + 0.033898 prot_Q93Y07 [chloroplast] -> [GL0501] DGDG(18:2(9Z,12Z)_18:3(9Z,12Z,15Z)) [chloroplastMembrane] + [GL0201] DG(16:0/18:3(9Z,12Z,15Z)), eukaryotic [chloroplastMembrane]
   Genes: SFR2
   KEGG R04472; MetaNetX MNXR148753

240. phytyl ester synthase, EC 2.3.1.-
   [FA0706] 18:1(9Z)-acp [Oleoyl-(acyl-carrier-protein)] [chloroplast] + [GL0201] DG(16:0/18:3(9Z,12Z,15Z)), eukaryotic [chloroplastMembrane] + 0.548569 prot_Q9ZVN2 [chloroplast] -> holo-[acyl-carrier-protein] [chloroplast] + [GL0301] TG(16:0_18:1(9Z)_18:3(9Z,12Z,15Z)) [plastoglobuli]
   Genes: PES1

241. phytyl ester synthase, EC 2.3.1.-
   [FA0706] 18:1(9Z)-acp [Oleoyl-(acyl-carrier-protein)] [chloroplast] + [GL0201] DG(16:0/18:3(9Z,12Z,15Z)), eukaryotic [chloroplastMembrane] + 0.55141 prot_Q9LW26 [chloroplast] -> holo-[acyl-carrier-protein] [chloroplast] + [GL0301] TG(16:0_18:1(9Z)_18:3(9Z,12Z,15Z)) [plastoglobuli]
   Genes: PES2

242. phytyl ester synthase, EC 2.3.1.-
   [FA0705] CoA 18:2(9Z,12Z) [Linoleoyl-CoA] [chloroplastMembrane] + [GL0201] DG(16:0/18:3(9Z,12Z,15Z)), eukaryotic [chloroplastMembrane] + 0.548569 prot_Q9ZVN2 [chloroplast] -> Coenzyme A [chloroplast] + [GL0301] TG(16:0_18:2(9Z,12Z)_18:3(9Z,12Z,15Z)) [plastoglobuli]
   Genes: PES1

243. phytyl ester synthase, EC 2.3.1.-
   [FA0705] CoA 18:2(9Z,12Z) [Linoleoyl-CoA] [chloroplastMembrane] + [GL0201] DG(16:0/18:3(9Z,12Z,15Z)), eukaryotic [chloroplastMembrane] + 0.55141 prot_Q9LW26 [chloroplast] -> Coenzyme A [chloroplast] + [GL0301] TG(16:0_18:2(9Z,12Z)_18:3(9Z,12Z,15Z)) [plastoglobuli]
   Genes: PES2

244. phytyl ester synthase, EC 2.3.1.-
   [FA0705] CoA 18:3(9Z,12Z,15Z) [Linolenoyl-CoA] [chloroplastMembrane] + [GL0201] DG(16:0/18:3(9Z,12Z,15Z)), eukaryotic [chloroplastMembrane] + 0.548569 prot_Q9ZVN2 [chloroplast] -> Coenzyme A [chloroplast] + [GL0301] TG(16:0_18:3(9Z,12Z,15Z)_18:3(9Z,12Z,15Z)) [plastoglobuli]
   Genes: PES1

245. phytyl ester synthase, EC 2.3.1.-
   [FA0705] CoA 18:3(9Z,12Z,15Z) [Linolenoyl-CoA] [chloroplastMembrane] + [GL0201] DG(16:0/18:3(9Z,12Z,15Z)), eukaryotic [chloroplastMembrane] + 0.55141 prot_Q9LW26 [chloroplast] -> Coenzyme A [chloroplast] + [GL0301] TG(16:0_18:3(9Z,12Z,15Z)_18:3(9Z,12Z,15Z)) [plastoglobuli]
   Genes: PES2

246. phytyl ester synthase, EC 2.3.1.-
   [FA0705] CoA 16:1(7Z) [cis-hexadec-7-enoyl-CoA] [chloroplastMembrane] + [GL0201] DG(16:0/18:3(9Z,12Z,15Z)), eukaryotic [chloroplastMembrane] + 0.548569 prot_Q9ZVN2 [chloroplast] -> Coenzyme A [chloroplast] + [GL0301] TG(16:0_16:1(7Z)_18:3(9Z,12Z,15Z)) [plastoglobuli]
   Genes: PES1

247. phytyl ester synthase, EC 2.3.1.-
   [FA0705] CoA 16:1(7Z) [cis-hexadec-7-enoyl-CoA] [chloroplastMembrane] + [GL0201] DG(16:0/18:3(9Z,12Z,15Z)), eukaryotic [chloroplastMembrane] + 0.55141 prot_Q9LW26 [chloroplast] -> Coenzyme A [chloroplast] + [GL0301] TG(16:0_16:1(7Z)_18:3(9Z,12Z,15Z)) [plastoglobuli]
   Genes: PES2

248. phytyl ester synthase, EC 2.3.1.-
   [FA0705] CoA 16:2(7Z,10Z) [(7Z,10Z)-Hexadecadienoyl-CoA] [chloroplastMembrane] + [GL0201] DG(16:0/18:3(9Z,12Z,15Z)), eukaryotic [chloroplastMembrane] + 0.548569 prot_Q9ZVN2 [chloroplast] -> Coenzyme A [chloroplast] + [GL0301] TG(16:0_16:2(7Z,10Z)_18:3(9Z,12Z,15Z)) [plastoglobuli]
   Genes: PES1

249. phytyl ester synthase, EC 2.3.1.-
   [FA0705] CoA 16:2(7Z,10Z) [(7Z,10Z)-Hexadecadienoyl-CoA] [chloroplastMembrane] + [GL0201] DG(16:0/18:3(9Z,12Z,15Z)), eukaryotic [chloroplastMembrane] + 0.55141 prot_Q9LW26 [chloroplast] -> Coenzyme A [chloroplast] + [GL0301] TG(16:0_16:2(7Z,10Z)_18:3(9Z,12Z,15Z)) [plastoglobuli]
   Genes: PES2

250. phytyl ester synthase, EC 2.3.1.-
   [FA0705] CoA 16:3(7Z,10Z,13Z) [(7Z,10Z,13Z)-Hexadecatrienoyl-CoA] [chloroplastMembrane] + [GL0201] DG(16:0/18:3(9Z,12Z,15Z)), eukaryotic [chloroplastMembrane] + 0.548569 prot_Q9ZVN2 [chloroplast] -> Coenzyme A [chloroplast] + [GL0301] TG(16:0_16:3(7Z,10Z,13Z)_18:3(9Z,12Z,15Z)) [plastoglobuli]
   Genes: PES1

251. phytyl ester synthase, EC 2.3.1.-
   [FA0705] CoA 16:3(7Z,10Z,13Z) [(7Z,10Z,13Z)-Hexadecatrienoyl-CoA] [chloroplastMembrane] + [GL0201] DG(16:0/18:3(9Z,12Z,15Z)), eukaryotic [chloroplastMembrane] + 0.55141 prot_Q9LW26 [chloroplast] -> Coenzyme A [chloroplast] + [GL0301] TG(16:0_16:3(7Z,10Z,13Z)_18:3(9Z,12Z,15Z)) [plastoglobuli]
   Genes: PES2

252. phytyl ester synthase, EC 2.3.1.-
   [FA0706] 18:0-acp [Stearoyl-(acyl-carrier-protein)] [chloroplast] + [GL0201] DG(16:0/18:3(9Z,12Z,15Z)), eukaryotic [chloroplastMembrane] + 0.548569 prot_Q9ZVN2 [chloroplast] -> holo-[acyl-carrier-protein] [chloroplast] + [GL0301] TG(16:0/18:3(9Z,12Z,15Z)/18:0) [plastoglobuli]
   Genes: PES1

253. phytyl ester synthase, EC 2.3.1.-
   [FA0706] 18:0-acp [Stearoyl-(acyl-carrier-protein)] [chloroplast] + [GL0201] DG(16:0/18:3(9Z,12Z,15Z)), eukaryotic [chloroplastMembrane] + 0.55141 prot_Q9LW26 [chloroplast] -> holo-[acyl-carrier-protein] [chloroplast] + [GL0301] TG(16:0/18:3(9Z,12Z,15Z)/18:0) [plastoglobuli]
   Genes: PES2

254. phytyl ester synthase, EC 2.3.1.-
   [FA0706] 16:0-acp [Hexadecanoyl-[acyl-carrier-protein]] [chloroplast] + [GL0201] DG(16:0/18:3(9Z,12Z,15Z)), eukaryotic [chloroplastMembrane] + 0.548569 prot_Q9ZVN2 [chloroplast] -> holo-[acyl-carrier-protein] [chloroplast] + [GL0301] TG(16:0_16:0_18:3(9Z,12Z,15Z)) [plastoglobuli]
   Genes: PES1

255. phytyl ester synthase, EC 2.3.1.-
   [FA0706] 16:0-acp [Hexadecanoyl-[acyl-carrier-protein]] [chloroplast] + [GL0201] DG(16:0/18:3(9Z,12Z,15Z)), eukaryotic [chloroplastMembrane] + 0.55141 prot_Q9LW26 [chloroplast] -> holo-[acyl-carrier-protein] [chloroplast] + [GL0301] TG(16:0_16:0_18:3(9Z,12Z,15Z)) [plastoglobuli]
   Genes: PES2

256. galactolipid galactosyltransferase, EC 2.4.1.184
   [GL0501] MGDG(18:3(9Z,12Z,15Z)/18:3(9Z,12Z,15Z)) [chloroplastMembrane] + [GL0501] MGDG(16:0/18:3(9Z,12Z,15Z)), eukaryotic [chloroplastMembrane] + 0.033898 prot_Q93Y07 [chloroplast] -> [GL0501] DGDG(18:3(9Z,12Z,15Z)/18:3(9Z,12Z,15Z)) [chloroplastMembrane] + [GL0201] DG(16:0/18:3(9Z,12Z,15Z)), eukaryotic [chloroplastMembrane]
   Genes: SFR2
   KEGG R04472; MetaNetX MNXR148753

257. galactolipid galactosyltransferase, EC 2.4.1.184
   [GL0501] MGDG(16:0/18:3(9Z,12Z,15Z)), eukaryotic [chloroplastMembrane] + [GL0501] MGDG(18:3(9Z,12Z,15Z)/16:2(7Z,10Z)), prokaryotic [chloroplastMembrane] + 0.033898 prot_Q93Y07 [chloroplast] -> [GL0501] DGDG(18:3(9Z,12Z,15Z)/16:2(7Z,10Z)), prokaryotic [chloroplastMembrane] + [GL0201] DG(16:0/18:3(9Z,12Z,15Z)), eukaryotic [chloroplastMembrane]
   Genes: SFR2
   KEGG R04472; MetaNetX MNXR148753

258. galactolipid galactosyltransferase, EC 2.4.1.184
   [GL0501] MGDG(16:0/18:3(9Z,12Z,15Z)), eukaryotic [chloroplastMembrane] + [GL0501] MGDG(18:3(9Z,12Z,15Z)/16:3(7Z,10Z,13Z)), prokaryotic [chloroplastMembrane] + 0.033898 prot_Q93Y07 [chloroplast] -> [GL0501] DGDG(18:3(9Z,12Z,15Z)/16:3(7Z,10Z,13Z)), prokaryotic [chloroplastMembrane] + [GL0201] DG(16:0/18:3(9Z,12Z,15Z)), eukaryotic [chloroplastMembrane]
   Genes: SFR2
   KEGG R04472; MetaNetX MNXR148753

259. galactolipid galactosyltransferase, EC 2.4.1.184
   [GL0501] MGDG(18:2(9Z,12Z)_18:3(9Z,12Z,15Z)) [chloroplastMembrane] + [GL0501] MGDG(18:1(9Z)/16:2(7Z,10Z)), prokaryotic [chloroplastMembrane] + 0.033898 prot_Q93Y07 [chloroplast] -> [GL0501] DGDG(18:2(9Z,12Z)_18:3(9Z,12Z,15Z)) [chloroplastMembrane] + [GL0201] DG(18:1(9Z)/16:2(7Z,10Z)), prokaryotic [chloroplastMembrane]
   Genes: SFR2
   KEGG R04472; MetaNetX MNXR148753

260. phytyl ester synthase, EC 2.3.1.-
   [FA0706] 18:1(9Z)-acp [Oleoyl-(acyl-carrier-protein)] [chloroplast] + [GL0201] DG(18:1(9Z)/16:2(7Z,10Z)), prokaryotic [chloroplastMembrane] + 0.548569 prot_Q9ZVN2 [chloroplast] -> holo-[acyl-carrier-protein] [chloroplast] + [GL0301] TG(18:1(9Z)/16:2(7Z,10Z)/18:1(9Z)) [plastoglobuli]
   Genes: PES1

261. phytyl ester synthase, EC 2.3.1.-
   [FA0706] 18:1(9Z)-acp [Oleoyl-(acyl-carrier-protein)] [chloroplast] + [GL0201] DG(18:1(9Z)/16:2(7Z,10Z)), prokaryotic [chloroplastMembrane] + 0.55141 prot_Q9LW26 [chloroplast] -> holo-[acyl-carrier-protein] [chloroplast] + [GL0301] TG(18:1(9Z)/16:2(7Z,10Z)/18:1(9Z)) [plastoglobuli]
   Genes: PES2

262. phytyl ester synthase, EC 2.3.1.-
   [FA0706] 16:0-acp [Hexadecanoyl-[acyl-carrier-protein]] [chloroplast] + [GL0201] DG(18:1(9Z)/16:2(7Z,10Z)), prokaryotic [chloroplastMembrane] + 0.548569 prot_Q9ZVN2 [chloroplast] -> holo-[acyl-carrier-protein] [chloroplast] + [GL0301] TG(16:0_16:2(7Z,10Z)_18:1(9Z)) [plastoglobuli]
   Genes: PES1

263. phytyl ester synthase, EC 2.3.1.-
   [FA0706] 16:0-acp [Hexadecanoyl-[acyl-carrier-protein]] [chloroplast] + [GL0201] DG(18:1(9Z)/16:2(7Z,10Z)), prokaryotic [chloroplastMembrane] + 0.55141 prot_Q9LW26 [chloroplast] -> holo-[acyl-carrier-protein] [chloroplast] + [GL0301] TG(16:0_16:2(7Z,10Z)_18:1(9Z)) [plastoglobuli]
   Genes: PES2

264. phytyl ester synthase, EC 2.3.1.-
   [FA0705] CoA 18:2(9Z,12Z) [Linoleoyl-CoA] [chloroplastMembrane] + [GL0201] DG(18:1(9Z)/16:2(7Z,10Z)), prokaryotic [chloroplastMembrane] + 0.548569 prot_Q9ZVN2 [chloroplast] -> Coenzyme A [chloroplast] + [GL0301] TG(16:2(7Z,10Z)_18:1(9Z)_18:2(9Z,12Z)) [plastoglobuli]
   Genes: PES1

265. phytyl ester synthase, EC 2.3.1.-
   [FA0705] CoA 18:2(9Z,12Z) [Linoleoyl-CoA] [chloroplastMembrane] + [GL0201] DG(18:1(9Z)/16:2(7Z,10Z)), prokaryotic [chloroplastMembrane] + 0.55141 prot_Q9LW26 [chloroplast] -> Coenzyme A [chloroplast] + [GL0301] TG(16:2(7Z,10Z)_18:1(9Z)_18:2(9Z,12Z)) [plastoglobuli]
   Genes: PES2

266. phytyl ester synthase, EC 2.3.1.-
   [FA0705] CoA 18:3(9Z,12Z,15Z) [Linolenoyl-CoA] [chloroplastMembrane] + [GL0201] DG(18:1(9Z)/16:2(7Z,10Z)), prokaryotic [chloroplastMembrane] + 0.548569 prot_Q9ZVN2 [chloroplast] -> Coenzyme A [chloroplast] + [GL0301] TG(16:2(7Z,10Z)_18:1(9Z)_18:3(9Z,12Z,15Z)) [plastoglobuli]
   Genes: PES1

267. phytyl ester synthase, EC 2.3.1.-
   [FA0705] CoA 18:3(9Z,12Z,15Z) [Linolenoyl-CoA] [chloroplastMembrane] + [GL0201] DG(18:1(9Z)/16:2(7Z,10Z)), prokaryotic [chloroplastMembrane] + 0.55141 prot_Q9LW26 [chloroplast] -> Coenzyme A [chloroplast] + [GL0301] TG(16:2(7Z,10Z)_18:1(9Z)_18:3(9Z,12Z,15Z)) [plastoglobuli]
   Genes: PES2

268. phytyl ester synthase, EC 2.3.1.-
   [FA0705] CoA 16:1(7Z) [cis-hexadec-7-enoyl-CoA] [chloroplastMembrane] + [GL0201] DG(18:1(9Z)/16:2(7Z,10Z)), prokaryotic [chloroplastMembrane] + 0.548569 prot_Q9ZVN2 [chloroplast] -> Coenzyme A [chloroplast] + [GL0301] TG(16:1(7Z)_16:2(7Z,10Z)_18:1(9Z)) [plastoglobuli]
   Genes: PES1

269. phytyl ester synthase, EC 2.3.1.-
   [FA0705] CoA 16:1(7Z) [cis-hexadec-7-enoyl-CoA] [chloroplastMembrane] + [GL0201] DG(18:1(9Z)/16:2(7Z,10Z)), prokaryotic [chloroplastMembrane] + 0.55141 prot_Q9LW26 [chloroplast] -> Coenzyme A [chloroplast] + [GL0301] TG(16:1(7Z)_16:2(7Z,10Z)_18:1(9Z)) [plastoglobuli]
   Genes: PES2

270. phytyl ester synthase, EC 2.3.1.-
   [FA0705] CoA 16:2(7Z,10Z) [(7Z,10Z)-Hexadecadienoyl-CoA] [chloroplastMembrane] + [GL0201] DG(18:1(9Z)/16:2(7Z,10Z)), prokaryotic [chloroplastMembrane] + 0.548569 prot_Q9ZVN2 [chloroplast] -> Coenzyme A [chloroplast] + [GL0301] TG(16:2(7Z,10Z)_16:2(7Z,10Z)_18:1(9Z)) [plastoglobuli]
   Genes: PES1

271. phytyl ester synthase, EC 2.3.1.-
   [FA0705] CoA 16:2(7Z,10Z) [(7Z,10Z)-Hexadecadienoyl-CoA] [chloroplastMembrane] + [GL0201] DG(18:1(9Z)/16:2(7Z,10Z)), prokaryotic [chloroplastMembrane] + 0.55141 prot_Q9LW26 [chloroplast] -> Coenzyme A [chloroplast] + [GL0301] TG(16:2(7Z,10Z)_16:2(7Z,10Z)_18:1(9Z)) [plastoglobuli]
   Genes: PES2

272. phytyl ester synthase, EC 2.3.1.-
   [FA0705] CoA 16:3(7Z,10Z,13Z) [(7Z,10Z,13Z)-Hexadecatrienoyl-CoA] [chloroplastMembrane] + [GL0201] DG(18:1(9Z)/16:2(7Z,10Z)), prokaryotic [chloroplastMembrane] + 0.548569 prot_Q9ZVN2 [chloroplast] -> Coenzyme A [chloroplast] + [GL0301] TG(16:2(7Z,10Z)_16:3(7Z,10Z,13Z)_18:1(9Z)) [plastoglobuli]
   Genes: PES1

273. phytyl ester synthase, EC 2.3.1.-
   [FA0705] CoA 16:3(7Z,10Z,13Z) [(7Z,10Z,13Z)-Hexadecatrienoyl-CoA] [chloroplastMembrane] + [GL0201] DG(18:1(9Z)/16:2(7Z,10Z)), prokaryotic [chloroplastMembrane] + 0.55141 prot_Q9LW26 [chloroplast] -> Coenzyme A [chloroplast] + [GL0301] TG(16:2(7Z,10Z)_16:3(7Z,10Z,13Z)_18:1(9Z)) [plastoglobuli]
   Genes: PES2

274. phytyl ester synthase, EC 2.3.1.-
   [FA0706] 18:0-acp [Stearoyl-(acyl-carrier-protein)] [chloroplast] + [GL0201] DG(18:1(9Z)/16:2(7Z,10Z)), prokaryotic [chloroplastMembrane] + 0.548569 prot_Q9ZVN2 [chloroplast] -> holo-[acyl-carrier-protein] [chloroplast] + [GL0301] TG(18:1(9Z)/16:2(7Z,10Z)/18:0) [plastoglobuli]
   Genes: PES1

275. phytyl ester synthase, EC 2.3.1.-
   [FA0706] 18:0-acp [Stearoyl-(acyl-carrier-protein)] [chloroplast] + [GL0201] DG(18:1(9Z)/16:2(7Z,10Z)), prokaryotic [chloroplastMembrane] + 0.55141 prot_Q9LW26 [chloroplast] -> holo-[acyl-carrier-protein] [chloroplast] + [GL0301] TG(18:1(9Z)/16:2(7Z,10Z)/18:0) [plastoglobuli]
   Genes: PES2

276. galactolipid galactosyltransferase, EC 2.4.1.184
   [GL0501] MGDG(18:3(9Z,12Z,15Z)/18:3(9Z,12Z,15Z)) [chloroplastMembrane] + [GL0501] MGDG(18:1(9Z)/16:2(7Z,10Z)), prokaryotic [chloroplastMembrane] + 0.033898 prot_Q93Y07 [chloroplast] -> [GL0501] DGDG(18:3(9Z,12Z,15Z)/18:3(9Z,12Z,15Z)) [chloroplastMembrane] + [GL0201] DG(18:1(9Z)/16:2(7Z,10Z)), prokaryotic [chloroplastMembrane]
   Genes: SFR2
   KEGG R04472; MetaNetX MNXR148753

277. galactolipid galactosyltransferase, EC 2.4.1.184
   [GL0501] MGDG(18:1(9Z)/16:2(7Z,10Z)), prokaryotic [chloroplastMembrane] + [GL0501] MGDG(18:3(9Z,12Z,15Z)/16:2(7Z,10Z)), prokaryotic [chloroplastMembrane] + 0.033898 prot_Q93Y07 [chloroplast] -> [GL0501] DGDG(18:3(9Z,12Z,15Z)/16:2(7Z,10Z)), prokaryotic [chloroplastMembrane] + [GL0201] DG(18:1(9Z)/16:2(7Z,10Z)), prokaryotic [chloroplastMembrane]
   Genes: SFR2
   KEGG R04472; MetaNetX MNXR148753

278. galactolipid galactosyltransferase, EC 2.4.1.184
   [GL0501] MGDG(16:0/16:1(7Z)) [chloroplastMembrane] + [GL0501] MGDG(18:3(9Z,12Z,15Z)/18:3(9Z,12Z,15Z)) [chloroplastMembrane] + 0.033898 prot_Q93Y07 [chloroplast] -> [GL0201] DG(16:1(7Z)_16:0) [chloroplastMembrane] + [GL0501] DGDG(18:3(9Z,12Z,15Z)/18:3(9Z,12Z,15Z)) [chloroplastMembrane]
   Genes: SFR2
   KEGG R04472; MetaNetX MNXR148753

279. galactolipid galactosyltransferase, EC 2.4.1.184
   [GL0501] MGDG(18:1(9Z)/16:2(7Z,10Z)), prokaryotic [chloroplastMembrane] + [GL0501] MGDG(18:3(9Z,12Z,15Z)/16:3(7Z,10Z,13Z)), prokaryotic [chloroplastMembrane] + 0.033898 prot_Q93Y07 [chloroplast] -> [GL0501] DGDG(18:3(9Z,12Z,15Z)/16:3(7Z,10Z,13Z)), prokaryotic [chloroplastMembrane] + [GL0201] DG(18:1(9Z)/16:2(7Z,10Z)), prokaryotic [chloroplastMembrane]
   Genes: SFR2
   KEGG R04472; MetaNetX MNXR148753

280. galactolipid galactosyltransferase, EC 2.4.1.184
   [GL0501] MGDG(18:2(9Z,12Z)_18:3(9Z,12Z,15Z)) [chloroplastMembrane] + [GL0501] MGDG(18:1(9Z)/16:2(7Z,10Z)), prokaryotic [chloroplastMembrane] + 0.033898 prot_Q93Y07 [chloroplast] -> [GL0201] DG(18:2(9Z,12Z)_18:3(9Z,12Z,15Z)) [chloroplastMembrane] + [GL0501] DGDG(18:1(9Z)/16:2(7Z,10Z)), prokaryotic [chloroplastMembrane]
   Genes: SFR2
   KEGG R04472; MetaNetX MNXR148753

281. galactolipid galactosyltransferase, EC 2.4.1.184
   [GL0501] MGDG(18:3(9Z,12Z,15Z)/18:3(9Z,12Z,15Z)) [chloroplastMembrane] + [GL0501] MGDG(18:1(9Z)/16:2(7Z,10Z)), prokaryotic [chloroplastMembrane] + 0.033898 prot_Q93Y07 [chloroplast] -> [GL0201] DG(18:3(9Z,12Z,15Z)/18:3(9Z,12Z,15Z)) [chloroplastMembrane] + [GL0501] DGDG(18:1(9Z)/16:2(7Z,10Z)), prokaryotic [chloroplastMembrane]
   Genes: SFR2
   KEGG R04472; MetaNetX MNXR148753

282. galactolipid galactosyltransferase, EC 2.4.1.184
   [GL0501] MGDG(18:2(9Z,12Z)_18:3(9Z,12Z,15Z)) [chloroplastMembrane] + [GL0501] MGDG(18:2(9Z,12Z)/16:2(7Z,10Z)), prokaryotic [chloroplastMembrane] + 0.033898 prot_Q93Y07 [chloroplast] -> [GL0501] DGDG(18:2(9Z,12Z)_18:3(9Z,12Z,15Z)) [chloroplastMembrane] + [GL0201] DG(18:2(9Z,12Z)/16:2(7Z,10Z)), prokaryotic [chloroplastMembrane]
   Genes: SFR2
   KEGG R04472; MetaNetX MNXR148753

283. phytyl ester synthase, EC 2.3.1.-
   [FA0706] 18:1(9Z)-acp [Oleoyl-(acyl-carrier-protein)] [chloroplast] + [GL0201] DG(18:2(9Z,12Z)/16:2(7Z,10Z)), prokaryotic [chloroplastMembrane] + 0.548569 prot_Q9ZVN2 [chloroplast] -> holo-[acyl-carrier-protein] [chloroplast] + [GL0301] TG(16:2(7Z,10Z)_18:1(9Z)_18:2(9Z,12Z)) [plastoglobuli]
   Genes: PES1

284. phytyl ester synthase, EC 2.3.1.-
   [FA0706] 18:1(9Z)-acp [Oleoyl-(acyl-carrier-protein)] [chloroplast] + [GL0201] DG(18:2(9Z,12Z)/16:2(7Z,10Z)), prokaryotic [chloroplastMembrane] + 0.55141 prot_Q9LW26 [chloroplast] -> holo-[acyl-carrier-protein] [chloroplast] + [GL0301] TG(16:2(7Z,10Z)_18:1(9Z)_18:2(9Z,12Z)) [plastoglobuli]
   Genes: PES2

285. phytyl ester synthase, EC 2.3.1.-
   [FA0705] CoA 18:2(9Z,12Z) [Linoleoyl-CoA] [chloroplastMembrane] + [GL0201] DG(18:2(9Z,12Z)/16:2(7Z,10Z)), prokaryotic [chloroplastMembrane] + 0.548569 prot_Q9ZVN2 [chloroplast] -> Coenzyme A [chloroplast] + [GL0301] TG(16:2(7Z,10Z)_18:2(9Z,12Z)_18:2(9Z,12Z)) [plastoglobuli]
   Genes: PES1

286. phytyl ester synthase, EC 2.3.1.-
   [FA0705] CoA 18:2(9Z,12Z) [Linoleoyl-CoA] [chloroplastMembrane] + [GL0201] DG(18:2(9Z,12Z)/16:2(7Z,10Z)), prokaryotic [chloroplastMembrane] + 0.55141 prot_Q9LW26 [chloroplast] -> Coenzyme A [chloroplast] + [GL0301] TG(16:2(7Z,10Z)_18:2(9Z,12Z)_18:2(9Z,12Z)) [plastoglobuli]
   Genes: PES2

287. phytyl ester synthase, EC 2.3.1.-
   [FA0706] 16:0-acp [Hexadecanoyl-[acyl-carrier-protein]] [chloroplast] + [GL0201] DG(18:2(9Z,12Z)/16:2(7Z,10Z)), prokaryotic [chloroplastMembrane] + 0.548569 prot_Q9ZVN2 [chloroplast] -> holo-[acyl-carrier-protein] [chloroplast] + [GL0301] TG(18:2(9Z,12Z)/16:2(7Z,10Z)/16:0) [plastoglobuli]
   Genes: PES1

288. phytyl ester synthase, EC 2.3.1.-
   [FA0706] 16:0-acp [Hexadecanoyl-[acyl-carrier-protein]] [chloroplast] + [GL0201] DG(18:2(9Z,12Z)/16:2(7Z,10Z)), prokaryotic [chloroplastMembrane] + 0.55141 prot_Q9LW26 [chloroplast] -> holo-[acyl-carrier-protein] [chloroplast] + [GL0301] TG(18:2(9Z,12Z)/16:2(7Z,10Z)/16:0) [plastoglobuli]
   Genes: PES2

289. phytyl ester synthase, EC 2.3.1.-
   [FA0705] CoA 18:3(9Z,12Z,15Z) [Linolenoyl-CoA] [chloroplastMembrane] + [GL0201] DG(18:2(9Z,12Z)/16:2(7Z,10Z)), prokaryotic [chloroplastMembrane] + 0.548569 prot_Q9ZVN2 [chloroplast] -> Coenzyme A [chloroplast] + [GL0301] TG(16:2(7Z,10Z)_18:2(9Z,12Z)_18:3(9Z,12Z,15Z)) [plastoglobuli]
   Genes: PES1

290. phytyl ester synthase, EC 2.3.1.-
   [FA0705] CoA 18:3(9Z,12Z,15Z) [Linolenoyl-CoA] [chloroplastMembrane] + [GL0201] DG(18:2(9Z,12Z)/16:2(7Z,10Z)), prokaryotic [chloroplastMembrane] + 0.55141 prot_Q9LW26 [chloroplast] -> Coenzyme A [chloroplast] + [GL0301] TG(16:2(7Z,10Z)_18:2(9Z,12Z)_18:3(9Z,12Z,15Z)) [plastoglobuli]
   Genes: PES2

291. phytyl ester synthase, EC 2.3.1.-
   [FA0705] CoA 16:1(7Z) [cis-hexadec-7-enoyl-CoA] [chloroplastMembrane] + [GL0201] DG(18:2(9Z,12Z)/16:2(7Z,10Z)), prokaryotic [chloroplastMembrane] + 0.548569 prot_Q9ZVN2 [chloroplast] -> Coenzyme A [chloroplast] + [GL0301] TG(16:1(7Z)_16:2(7Z,10Z)_18:2(9Z,12Z)) [plastoglobuli]
   Genes: PES1

292. phytyl ester synthase, EC 2.3.1.-
   [FA0705] CoA 16:1(7Z) [cis-hexadec-7-enoyl-CoA] [chloroplastMembrane] + [GL0201] DG(18:2(9Z,12Z)/16:2(7Z,10Z)), prokaryotic [chloroplastMembrane] + 0.55141 prot_Q9LW26 [chloroplast] -> Coenzyme A [chloroplast] + [GL0301] TG(16:1(7Z)_16:2(7Z,10Z)_18:2(9Z,12Z)) [plastoglobuli]
   Genes: PES2

293. phytyl ester synthase, EC 2.3.1.-
   [FA0705] CoA 16:2(7Z,10Z) [(7Z,10Z)-Hexadecadienoyl-CoA] [chloroplastMembrane] + [GL0201] DG(18:2(9Z,12Z)/16:2(7Z,10Z)), prokaryotic [chloroplastMembrane] + 0.548569 prot_Q9ZVN2 [chloroplast] -> Coenzyme A [chloroplast] + [GL0301] TG(16:2(7Z,10Z)_16:2(7Z,10Z)_18:2(9Z,12Z)) [plastoglobuli]
   Genes: PES1

294. phytyl ester synthase, EC 2.3.1.-
   [FA0705] CoA 16:2(7Z,10Z) [(7Z,10Z)-Hexadecadienoyl-CoA] [chloroplastMembrane] + [GL0201] DG(18:2(9Z,12Z)/16:2(7Z,10Z)), prokaryotic [chloroplastMembrane] + 0.55141 prot_Q9LW26 [chloroplast] -> Coenzyme A [chloroplast] + [GL0301] TG(16:2(7Z,10Z)_16:2(7Z,10Z)_18:2(9Z,12Z)) [plastoglobuli]
   Genes: PES2

295. phytyl ester synthase, EC 2.3.1.-
   [FA0705] CoA 16:3(7Z,10Z,13Z) [(7Z,10Z,13Z)-Hexadecatrienoyl-CoA] [chloroplastMembrane] + [GL0201] DG(18:2(9Z,12Z)/16:2(7Z,10Z)), prokaryotic [chloroplastMembrane] + 0.548569 prot_Q9ZVN2 [chloroplast] -> Coenzyme A [chloroplast] + [GL0301] TG(16:2(7Z,10Z)_16:3(7Z,10Z,13Z)_18:2(9Z,12Z)) [plastoglobuli]
   Genes: PES1

296. phytyl ester synthase, EC 2.3.1.-
   [FA0705] CoA 16:3(7Z,10Z,13Z) [(7Z,10Z,13Z)-Hexadecatrienoyl-CoA] [chloroplastMembrane] + [GL0201] DG(18:2(9Z,12Z)/16:2(7Z,10Z)), prokaryotic [chloroplastMembrane] + 0.55141 prot_Q9LW26 [chloroplast] -> Coenzyme A [chloroplast] + [GL0301] TG(16:2(7Z,10Z)_16:3(7Z,10Z,13Z)_18:2(9Z,12Z)) [plastoglobuli]
   Genes: PES2

297. phytyl ester synthase, EC 2.3.1.-
   [FA0706] 18:0-acp [Stearoyl-(acyl-carrier-protein)] [chloroplast] + [GL0201] DG(18:2(9Z,12Z)/16:2(7Z,10Z)), prokaryotic [chloroplastMembrane] + 0.548569 prot_Q9ZVN2 [chloroplast] -> holo-[acyl-carrier-protein] [chloroplast] + [GL0301] TG(18:2(9Z,12Z)/16:2(7Z,10Z)/18:0) [plastoglobuli]
   Genes: PES1

298. phytyl ester synthase, EC 2.3.1.-
   [FA0706] 18:0-acp [Stearoyl-(acyl-carrier-protein)] [chloroplast] + [GL0201] DG(18:2(9Z,12Z)/16:2(7Z,10Z)), prokaryotic [chloroplastMembrane] + 0.55141 prot_Q9LW26 [chloroplast] -> holo-[acyl-carrier-protein] [chloroplast] + [GL0301] TG(18:2(9Z,12Z)/16:2(7Z,10Z)/18:0) [plastoglobuli]
   Genes: PES2

299. galactolipid galactosyltransferase, EC 2.4.1.184
   [GL0501] MGDG(18:3(9Z,12Z,15Z)/18:3(9Z,12Z,15Z)) [chloroplastMembrane] + [GL0501] MGDG(18:2(9Z,12Z)/16:2(7Z,10Z)), prokaryotic [chloroplastMembrane] + 0.033898 prot_Q93Y07 [chloroplast] -> [GL0501] DGDG(18:3(9Z,12Z,15Z)/18:3(9Z,12Z,15Z)) [chloroplastMembrane] + [GL0201] DG(18:2(9Z,12Z)/16:2(7Z,10Z)), prokaryotic [chloroplastMembrane]
   Genes: SFR2
   KEGG R04472; MetaNetX MNXR148753

300. galactolipid galactosyltransferase, EC 2.4.1.184
   [GL0501] MGDG(18:2(9Z,12Z)/16:2(7Z,10Z)), prokaryotic [chloroplastMembrane] + [GL0501] MGDG(18:3(9Z,12Z,15Z)/16:2(7Z,10Z)), prokaryotic [chloroplastMembrane] + 0.033898 prot_Q93Y07 [chloroplast] -> [GL0501] DGDG(18:3(9Z,12Z,15Z)/16:2(7Z,10Z)), prokaryotic [chloroplastMembrane] + [GL0201] DG(18:2(9Z,12Z)/16:2(7Z,10Z)), prokaryotic [chloroplastMembrane]
   Genes: SFR2
   KEGG R04472; MetaNetX MNXR148753

301. galactolipid galactosyltransferase, EC 2.4.1.184
   [GL0501] MGDG(18:2(9Z,12Z)/16:2(7Z,10Z)), prokaryotic [chloroplastMembrane] + [GL0501] MGDG(18:3(9Z,12Z,15Z)/16:3(7Z,10Z,13Z)), prokaryotic [chloroplastMembrane] + 0.033898 prot_Q93Y07 [chloroplast] -> [GL0501] DGDG(18:3(9Z,12Z,15Z)/16:3(7Z,10Z,13Z)), prokaryotic [chloroplastMembrane] + [GL0201] DG(18:2(9Z,12Z)/16:2(7Z,10Z)), prokaryotic [chloroplastMembrane]
   Genes: SFR2
   KEGG R04472; MetaNetX MNXR148753

302. galactolipid galactosyltransferase, EC 2.4.1.184
   [GL0501] MGDG(18:2(9Z,12Z)_18:3(9Z,12Z,15Z)) [chloroplastMembrane] + [GL0501] MGDG(18:2(9Z,12Z)/16:2(7Z,10Z)), prokaryotic [chloroplastMembrane] + 0.033898 prot_Q93Y07 [chloroplast] -> [GL0201] DG(18:2(9Z,12Z)_18:3(9Z,12Z,15Z)) [chloroplastMembrane] + [GL0501] DGDG(18:2(9Z,12Z)/16:2(7Z,10Z)), prokaryotic [chloroplastMembrane]
   Genes: SFR2
   KEGG R04472; MetaNetX MNXR148753

303. galactolipid galactosyltransferase, EC 2.4.1.184
   [GL0501] MGDG(18:3(9Z,12Z,15Z)/18:3(9Z,12Z,15Z)) [chloroplastMembrane] + [GL0501] MGDG(18:2(9Z,12Z)/16:2(7Z,10Z)), prokaryotic [chloroplastMembrane] + 0.033898 prot_Q93Y07 [chloroplast] -> [GL0201] DG(18:3(9Z,12Z,15Z)/18:3(9Z,12Z,15Z)) [chloroplastMembrane] + [GL0501] DGDG(18:2(9Z,12Z)/16:2(7Z,10Z)), prokaryotic [chloroplastMembrane]
   Genes: SFR2
   KEGG R04472; MetaNetX MNXR148753

304. galactolipid galactosyltransferase, EC 2.4.1.184
   [GL0501] MGDG(18:2(9Z,12Z)_18:3(9Z,12Z,15Z)) [chloroplastMembrane] + [GL0501] MGDG(18:2(9Z,12Z)/16:3(7Z,10Z,13Z)), prokaryotic [chloroplastMembrane] + 0.033898 prot_Q93Y07 [chloroplast] -> [GL0501] DGDG(18:2(9Z,12Z)_18:3(9Z,12Z,15Z)) [chloroplastMembrane] + [GL0201] DG(18:2(9Z,12Z)/16:3(7Z,10Z,13Z)), prokaryotic [chloroplastMembrane]
   Genes: SFR2
   KEGG R04472; MetaNetX MNXR148753

305. phytyl ester synthase, EC 2.3.1.-
   [FA0706] 18:1(9Z)-acp [Oleoyl-(acyl-carrier-protein)] [chloroplast] + [GL0201] DG(18:2(9Z,12Z)/16:3(7Z,10Z,13Z)), prokaryotic [chloroplastMembrane] + 0.548569 prot_Q9ZVN2 [chloroplast] -> holo-[acyl-carrier-protein] [chloroplast] + [GL0301] TG(16:3(7Z,10Z,13Z)_18:1(9Z)_18:2(9Z,12Z)) [plastoglobuli]
   Genes: PES1

306. phytyl ester synthase, EC 2.3.1.-
   [FA0706] 18:1(9Z)-acp [Oleoyl-(acyl-carrier-protein)] [chloroplast] + [GL0201] DG(18:2(9Z,12Z)/16:3(7Z,10Z,13Z)), prokaryotic [chloroplastMembrane] + 0.55141 prot_Q9LW26 [chloroplast] -> holo-[acyl-carrier-protein] [chloroplast] + [GL0301] TG(16:3(7Z,10Z,13Z)_18:1(9Z)_18:2(9Z,12Z)) [plastoglobuli]
   Genes: PES2

307. phytyl ester synthase, EC 2.3.1.-
   [FA0705] CoA 18:2(9Z,12Z) [Linoleoyl-CoA] [chloroplastMembrane] + [GL0201] DG(18:2(9Z,12Z)/16:3(7Z,10Z,13Z)), prokaryotic [chloroplastMembrane] + 0.548569 prot_Q9ZVN2 [chloroplast] -> Coenzyme A [chloroplast] + [GL0301] TG(16:3(7Z,10Z,13Z)_18:2(9Z,12Z)_18:2(9Z,12Z)) [plastoglobuli]
   Genes: PES1

308. phytyl ester synthase, EC 2.3.1.-
   [FA0705] CoA 18:2(9Z,12Z) [Linoleoyl-CoA] [chloroplastMembrane] + [GL0201] DG(18:2(9Z,12Z)/16:3(7Z,10Z,13Z)), prokaryotic [chloroplastMembrane] + 0.55141 prot_Q9LW26 [chloroplast] -> Coenzyme A [chloroplast] + [GL0301] TG(16:3(7Z,10Z,13Z)_18:2(9Z,12Z)_18:2(9Z,12Z)) [plastoglobuli]
   Genes: PES2

309. phytyl ester synthase, EC 2.3.1.-
   [FA0706] 16:0-acp [Hexadecanoyl-[acyl-carrier-protein]] [chloroplast] + [GL0201] DG(18:2(9Z,12Z)/16:3(7Z,10Z,13Z)), prokaryotic [chloroplastMembrane] + 0.548569 prot_Q9ZVN2 [chloroplast] -> holo-[acyl-carrier-protein] [chloroplast] + [GL0301] TG(18:2(9Z,12Z)/16:3(7Z,10Z,13Z)/16:0) [plastoglobuli]
   Genes: PES1

310. phytyl ester synthase, EC 2.3.1.-
   [FA0706] 16:0-acp [Hexadecanoyl-[acyl-carrier-protein]] [chloroplast] + [GL0201] DG(18:2(9Z,12Z)/16:3(7Z,10Z,13Z)), prokaryotic [chloroplastMembrane] + 0.55141 prot_Q9LW26 [chloroplast] -> holo-[acyl-carrier-protein] [chloroplast] + [GL0301] TG(18:2(9Z,12Z)/16:3(7Z,10Z,13Z)/16:0) [plastoglobuli]
   Genes: PES2

311. phytyl ester synthase, EC 2.3.1.-
   [FA0705] CoA 18:3(9Z,12Z,15Z) [Linolenoyl-CoA] [chloroplastMembrane] + [GL0201] DG(18:2(9Z,12Z)/16:3(7Z,10Z,13Z)), prokaryotic [chloroplastMembrane] + 0.548569 prot_Q9ZVN2 [chloroplast] -> Coenzyme A [chloroplast] + [GL0301] TG(16:3(7Z,10Z,13Z)_18:2(9Z,12Z)_18:3(9Z,12Z,15Z)) [plastoglobuli]
   Genes: PES1

312. phytyl ester synthase, EC 2.3.1.-
   [FA0705] CoA 18:3(9Z,12Z,15Z) [Linolenoyl-CoA] [chloroplastMembrane] + [GL0201] DG(18:2(9Z,12Z)/16:3(7Z,10Z,13Z)), prokaryotic [chloroplastMembrane] + 0.55141 prot_Q9LW26 [chloroplast] -> Coenzyme A [chloroplast] + [GL0301] TG(16:3(7Z,10Z,13Z)_18:2(9Z,12Z)_18:3(9Z,12Z,15Z)) [plastoglobuli]
   Genes: PES2

313. phytyl ester synthase, EC 2.3.1.-
   [FA0705] CoA 16:1(7Z) [cis-hexadec-7-enoyl-CoA] [chloroplastMembrane] + [GL0201] DG(18:2(9Z,12Z)/16:3(7Z,10Z,13Z)), prokaryotic [chloroplastMembrane] + 0.548569 prot_Q9ZVN2 [chloroplast] -> Coenzyme A [chloroplast] + [GL0301] TG(16:1(7Z)_16:3(7Z,10Z,13Z)_18:2(9Z,12Z)) [plastoglobuli]
   Genes: PES1

314. phytyl ester synthase, EC 2.3.1.-
   [FA0705] CoA 16:1(7Z) [cis-hexadec-7-enoyl-CoA] [chloroplastMembrane] + [GL0201] DG(18:2(9Z,12Z)/16:3(7Z,10Z,13Z)), prokaryotic [chloroplastMembrane] + 0.55141 prot_Q9LW26 [chloroplast] -> Coenzyme A [chloroplast] + [GL0301] TG(16:1(7Z)_16:3(7Z,10Z,13Z)_18:2(9Z,12Z)) [plastoglobuli]
   Genes: PES2

315. phytyl ester synthase, EC 2.3.1.-
   [FA0705] CoA 16:2(7Z,10Z) [(7Z,10Z)-Hexadecadienoyl-CoA] [chloroplastMembrane] + [GL0201] DG(18:2(9Z,12Z)/16:3(7Z,10Z,13Z)), prokaryotic [chloroplastMembrane] + 0.548569 prot_Q9ZVN2 [chloroplast] -> Coenzyme A [chloroplast] + [GL0301] TG(16:2(7Z,10Z)_16:3(7Z,10Z,13Z)_18:2(9Z,12Z)) [plastoglobuli]
   Genes: PES1

316. phytyl ester synthase, EC 2.3.1.-
   [FA0705] CoA 16:2(7Z,10Z) [(7Z,10Z)-Hexadecadienoyl-CoA] [chloroplastMembrane] + [GL0201] DG(18:2(9Z,12Z)/16:3(7Z,10Z,13Z)), prokaryotic [chloroplastMembrane] + 0.55141 prot_Q9LW26 [chloroplast] -> Coenzyme A [chloroplast] + [GL0301] TG(16:2(7Z,10Z)_16:3(7Z,10Z,13Z)_18:2(9Z,12Z)) [plastoglobuli]
   Genes: PES2

317. phytyl ester synthase, EC 2.3.1.-
   [FA0705] CoA 16:3(7Z,10Z,13Z) [(7Z,10Z,13Z)-Hexadecatrienoyl-CoA] [chloroplastMembrane] + [GL0201] DG(18:2(9Z,12Z)/16:3(7Z,10Z,13Z)), prokaryotic [chloroplastMembrane] + 0.548569 prot_Q9ZVN2 [chloroplast] -> Coenzyme A [chloroplast] + [GL0301] TG(18:2(9Z,12Z)/16:3(7Z,10Z,13Z)/16:3(7Z,10Z,13Z)) [plastoglobuli]
   Genes: PES1

318. phytyl ester synthase, EC 2.3.1.-
   [FA0705] CoA 16:3(7Z,10Z,13Z) [(7Z,10Z,13Z)-Hexadecatrienoyl-CoA] [chloroplastMembrane] + [GL0201] DG(18:2(9Z,12Z)/16:3(7Z,10Z,13Z)), prokaryotic [chloroplastMembrane] + 0.55141 prot_Q9LW26 [chloroplast] -> Coenzyme A [chloroplast] + [GL0301] TG(18:2(9Z,12Z)/16:3(7Z,10Z,13Z)/16:3(7Z,10Z,13Z)) [plastoglobuli]
   Genes: PES2

Subsystem: lipid remodeling, cold stress